One subsystem of AGORA 1.03 Staphylococcus pasteuri SP1, a genome-scale metabolic model of Staphylococcus pasteuri SP1: 6 reactions and 8 genes.

- 2 H+ + Hydroxymethylglutaryl-CoA + 2 NADH → CoA + (R)-mevalonate + 2 NAD+ in the cytosol. Hydroxymethylglutaryl CoA reductase (ir), encoded by g.208650.CDS.1543.
- ATP + (R)-mevalonate → (R)-5-phosphonatomevalonate(3-) + ADP + H+ in the cytosol. Mevalonate Kinase (ATP) Cytosol, encoded by g.208650.CDS.1745 or g.208650.CDS.202.
- (R)-5-phosphonatomevalonate(3-) + ATP → (R)-5-Diphosphomevalonate + ADP in the cytosol. Phosphomevalonate Kinase, Cytosol, encoded by g.208650.CDS.1339.
- (R)-5-Diphosphomevalonate + ATP → ADP + CO2 + Isopentenyl diphosphate + phosphate in the cytosol. Diphosphomevalonate Decarboxylase, Cytosol, encoded by g.208650.CDS.1252.
- Isopentenyl diphosphate ⇌ Dimethylallyl diphosphate in the cytosol. Isopentenyl-Diphosphate D-Isomerase (EC 5.3.3.2), encoded by g.208650.CDS.1371 or g.208650.CDS.768.
- CoA + H+ + Hydroxymethylglutaryl-CoA ⇌ Acetoacetyl-CoA + Acetyl-CoA + H2O in the cytosol. Hydroxymethylglutaryl CoA synthase (EC 2.3.3.10), encoded by g.208650.CDS.1634.

Genes: g.208650.CDS.1252, g.208650.CDS.1543, g.208650.CDS.1634, g.208650.CDS.1371, g.208650.CDS.768, g.208650.CDS.1745, g.208650.CDS.202, g.208650.CDS.1339

Subsystem: Squalene and cholesterol synthesis